Lysine metabolism in an organism or community that the file does not name
Subsystem of SRR9220367.asm1 (Gibbons-Lab/2021_microbiome_course_data), a genome-scale metabolic model of an organism or community that the file does not name. It holds 5 reactions and 3 genes.
The model file names no subsystems; reactions are grouped by the subsystem or pathway that their identifiers have in BiGG, VMH, KEGG or MetaCyc, so a group may be only a fragment of its pathway.

reaction | equation | compartment | EC | gene rule | PMID
L-aminoadipate-semialdehyde dehydrogenase (NADH) | L 2 Aminoadipate 6 semialdehyde + H2O + NAD+ -> L 2 Aminoadipate + 2 H+ + NADH | cytosol | 1.2.1.31 | - | -
2 aminoadipate transaminase | 2 Oxoadipate + L-Glutamate <-> L 2 Aminoadipate + 2-Oxoglutarate | cytosol | 2.6.1.39 | k141_17_260 or k141_9_409 | -
Glutaryl-CoA synthetase | ATP + CoA + Glutarate -> ADP + Glutaryl-CoA mitochondria + Phosphate | cytosol | 6.2.1.6 | k141_9_440 | -
Glutaryl CoAdihydrolipoamide S succinyltransferase | S-Glutaryldihydrolipoamide + CoA <-> Dihydrolipoamide + Glutaryl-CoA mitochondria | cytosol | 2.3.1.61 | - | -
2 Oxoadipatelipoamde 2 oxidoreductase decarboxylating and acceptor succinylating | 2 Oxoadipate + H+ + Lipoamide -> S-Glutaryldihydrolipoamide + CO2 | cytosol | 1.2.4.2 | - | -

Genes: k141_17_260, k141_9_409, k141_9_440